Cofactor and Prosthetic Group Biosynthesis in Pseudomonas putida KT2440
Subsystem of iJN1463_naringenin_mod (SBGlab/introduccion_a_FLYCOP), a genome-scale metabolic model of Pseudomonas putida KT2440. It holds 153 reactions and 145 genes.
The model file names no subsystems; reactions are grouped by the subsystem or pathway that their identifiers have in BiGG, VMH, KEGG or MetaCyc, so a group may be only a fragment of its pathway.

1. Acyl-carrier protein synthase (ACPS1), EC 2.7.8.7
   Apoprotein + CoA → Acyl carrier protein + H+ + Adenosine 3',5'-bisphosphate  (cytosol)
   Genes: PP_1183

2. 4-amino-2-methyl-5-phosphomethylpyrimidine synthetase (AMPMS2)
   5-amino-1-(5-phospho-D-ribosyl)imidazole + H2O + NAD+ → 4-Amino-2-methyl-5-phosphomethylpyrimidine + 2 Formate + 3 H+ + NADH  (cytosol)
   Genes: PP_4922

3. Phosphomethylpyrimidine kinase (PMPK), EC 2.7.4.7
   4-Amino-2-methyl-5-phosphomethylpyrimidine + ATP → 2-Methyl-4-amino-5-hydroxymethylpyrimidine diphosphate + ADP  (cytosol)
   Genes: PP_4782

4. Thiamine-phosphate diphosphorylase (TMPPP), EC 2.5.1.3
   2-Methyl-4-amino-5-hydroxymethylpyrimidine diphosphate + 4-Methyl-5-(2-phosphoethyl)-thiazole + H+ → Diphosphate + Thiamin monophosphate  (cytosol)
   Genes: PP_4783

5. Thiamine-phosphate kinase (TMPK), EC 2.7.4.16
   ATP + Thiamin monophosphate → ADP + Thiamine diphosphate  (cytosol)
   Genes: PP_0519

6. Thiamin pyrophosphatase (TDP), EC 3.6.1, 3.6.1.-, 3.6.1.15
   H2O + Thiamine diphosphate → H+ + Phosphate + Thiamin monophosphate  (cytosol)
   Genes: PP_5100

7. L-aspartate oxidase (ASPO3)
   L-Aspartate + Ubiquinone-8 → H+ + Iminoaspartate + Ubiquinol-8  (cytosol)
   Genes: PP_1426

8. Quinolinate synthase (QULNS), EC 2.5.1.72
   Dihydroxyacetone phosphate + Iminoaspartate → 2 H2O + Phosphate + Quinolinate  (cytosol)
   Genes: PP_1231

9. Nicotinate-nucleotide diphosphorylase (carboxylating) (NNDPR), EC 2.4.2.19
   2 H+ + 5-Phospho-alpha-D-ribose 1-diphosphate + Quinolinate → CO2 + Nicotinate D-ribonucleotide + Diphosphate  (cytosol)
   Genes: PP_0787

10. Nicotinate-nucleotide dimethylbenzimidazole phosphoribosyltransferase (NNDMBRT), EC 2.4.2.21
   5,6-Dimethylbenzimidazole + Nicotinate D-ribonucleotide → N1-(5-Phospho-alpha-D-ribosyl)-5,6-dimethylbenzimidazole + H+ + Nicotinate  (cytosol)
   Genes: PP_1679

11. Alpha-ribazole 5-phosphate phosphatase (RZ5PP), EC 3.1.3.73
   N1-(5-Phospho-alpha-D-ribosyl)-5,6-dimethylbenzimidazole + H2O → Phosphate + N1-(alpha-D-ribosyl)-5,6-dimethylbenzimidazole  (cytosol)
   Genes: PP_1680

12. Adenosylcobalamin 5'-phosphate synthase (ADOCBLS), EC 2.7.8.26
   Adenosine-GDP-cobinamide + N1-(alpha-D-ribosyl)-5,6-dimethylbenzimidazole → Adenosylcobalamin + H+ + GMP  (cytosol)
   Genes: PP_1681

13. Cob(I)alamin adenosyltransferase (CBLAT), EC 2.5.1.17
   ATP + Cob(I)alamin + H+ ⇌ Adenosylcobalamin + Inorganic triphosphate  (cytosol)
   Genes: PP_1672

14. Cobinamide adenyltransferase (CBIAT), EC 2.5.1.17
   ATP + Cobinamide + H+ ⇌ Adenosyl cobinamide + Inorganic triphosphate  (cytosol)
   Genes: PP_1672

15. Adenosyl cobinamide kinase (ADOCBIK), EC 2.7.1.156
   Adenosyl cobinamide + ATP → Adenosyl cobinamide phosphate + ADP + H+  (cytosol)
   Genes: PP_1678

16. Adenosyl cobinamide phosphate guanyltransferase (ACBIPGT), EC 2.7.7.62
   Adenosyl cobinamide phosphate + H+ + GTP → Adenosine-GDP-cobinamide + Diphosphate  (cytosol)
   Genes: PP_1678

17. Nicotinic acid mononucleotide pyrophosphorylase (NAMNPP), EC 6.3.4.21
   ATP + H2O + Nicotinate + 5-Phospho-alpha-D-ribose 1-diphosphate → ADP + Nicotinate D-ribonucleotide + Phosphate + Diphosphate  (cytosol)
   Genes: PP_4868

18. L-aspartate oxidase (ASPO5), EC 1.5.99
   L-Aspartate + Fumarate → H+ + Iminoaspartate + Succinate  (cytosol)
   Genes: PP_1426

19. L-aspartate oxidase (ASPO6), EC 1.4.3.16
   L-Aspartate + O2 → H+ + Hydrogen peroxide + Iminoaspartate  (cytosol)
   Genes: PP_1426

20. GDP diphosphokinase (GDPDPK), EC 2.7.6.5
   ATP + GDP → AMP + H+ + Guanosine 3',5'-bis(diphosphate)  (cytosol)
   Genes: PP_1656 or PP_5302

21. Guanosine-3',5'-bis(diphosphate) 3'-diphosphatase (PPGPPDP), EC 3.1.7.2
   H2O + Guanosine 3',5'-bis(diphosphate) → GDP + Diphosphate  (cytosol)
   Genes: PP_5302

22. Glutathione oxidoreductase (GTHOr), EC 1.8.1.7
   H+ + Oxidized glutathione + NADPH ⇌ 2 Reduced glutathione + NADP+  (cytosol)
   Genes: PP_3819

23. Formaldehyde glutathione ligase (spontaneous) (FALGTHLs), EC 4.4.1.22
   Formaldehyde + Reduced glutathione ⇌ Hydroxymethylglutathione  (cytosol)
   Genes: PP_s0001

24. Formaldehyde dehydrogenase (FALDH2), EC 1.1.1, 1.1.1.284
   Hydroxymethylglutathione + NAD+ ⇌ S-Formylglutathione + H+ + NADH  (cytosol)
   Genes: PP_1616

25. S-Formylglutathione hydralase (SFGTHi), EC 3.1.2.12
   S-Formylglutathione + H2O → Formate + H+ + Reduced glutathione  (cytosol)
   Genes: PP_1617

26. Glutathione hydralase (periplasmic) (GTHRDHpp), EC 3.4.19, 3.4.19.13
   Reduced glutathione + H2O → Cys Gly + L-Glutamate  (periplasm)
   Genes: PP_3535 or PP_4659

27. Glutathione synthetase (GTHS), EC 6.3.2.3
   ATP + Gamma-L-Glutamyl-L-cysteine + Glycine → ADP + H+ + Reduced glutathione + Phosphate  (cytosol)
   Genes: PP_4993

28. GTP cyclohydrolase I (GTPCI), EC 3.5.4.16
   GTP + H2O → 2-Amino-4-hydroxy-6-(erythro-1,2,3-trihydroxypropyl)dihydropteridine triphosphate + Formate + H+  (cytosol)
   Genes: PP_2512 or PP_1823 or PP_3324

29. 6-carboxy-5,6,7,8-tetrahydropterin synthase (CPH4S), EC 4.1.2.50
   2-Amino-4-hydroxy-6-(erythro-1,2,3-trihydroxypropyl)dihydropteridine triphosphate + H2O → Acetaldehyde + 6-carboxy-5,6,7,8-tetrahydropterin + H+ + Inorganic triphosphate  (cytosol)
   Genes: PP_2341

30. 7-deaza-7-carboxyguanine synthase (CDGS), EC 4.3.99.3
   6-carboxy-5,6,7,8-tetrahydropterin + H+ → 7-deaza-7-carboxyguanine + Ammonium  (cytosol)
   Genes: PP_1225

31. 7-cyano-7-carbaguanine synthase (CCGS), EC 6.3.4.20
   ATP + 7-deaza-7-carboxyguanine + Ammonium → ADP + H+ + H2O + Phosphate + 7-cyano-7-carbaguanine  (cytosol)
   Genes: PP_1226

32. 7-cyano-7-deazaguanine reductase (CDGR), EC 1.7.1.13
   3 H+ + 2 NADPH + 7-cyano-7-carbaguanine → 2 NADP+ + 7-aminomethyl-7-deazaguanine  (cytosol)
   Genes: PP_2160

33. Dihydroneopterin triphosphate pyrophosphatase (DNTPPA), EC 3.6.1.67
   2-Amino-4-hydroxy-6-(erythro-1,2,3-trihydroxypropyl)dihydropteridine triphosphate + H2O → Dihydroneopterin monophosphate + H+ + Diphosphate  (cytosol)

34. Dihydroneopterin monophosphate dephosphorylase (DNMPPA), EC 3.6.1, 3.6.1.-
   Dihydroneopterin monophosphate + H2O → Dihydroneopterin + Phosphate  (cytosol)

35. Dihydroneopterin epimerase (DHNPTE)
   Dihydroneopterin ⇌ Dihydromonapterin  (cytosol)
   Genes: PP_0392

36. Dihydromonapterin reductase (DHMPTR)
   Dihydromonapterin + H+ + NADPH → NADP+ + Tetrahydromonapterin  (cytosol)
   Genes: PP_4632

37. GTP cyclohydrolase II (25drapp) (GTPCII2), EC 3.5.4.25
   GTP + 3 H2O → 2,5-Diamino-6-(ribosylamino)-4-(3H)-pyrimidinone 5'-phosphate + Formate + 2 H+ + Diphosphate  (cytosol)
   Genes: PP_0522 or PP_0516 or PP_3813

38. Diaminohydroxyphosphoribosylaminopryrimidine deaminase (25drapp) (DHPPDA2), EC 3.5.4.26
   2,5-Diamino-6-(ribosylamino)-4-(3H)-pyrimidinone 5'-phosphate + H+ + H2O → 5-Amino-6-(5'-phosphoribosylamino)uracil + Ammonium  (cytosol)
   Genes: PP_0514

39. 5-amino-6-(5-phosphoribosylamino)uracil reductase (APRAUR), EC 1.1.1.193
   5-Amino-6-(5'-phosphoribosylamino)uracil + H+ + NADPH → 5-Amino-6-(5'-phosphoribitylamino)uracil + NADP+  (cytosol)
   Genes: PP_0514

40. Pyrimidine phosphatase (PMDPHT), EC 3.1.3.-, 3.1.3.104
   5-Amino-6-(5'-phosphoribitylamino)uracil + H2O → 4-(1-D-Ribitylamino)-5-aminouracil + Phosphate  (cytosol)

41. Riboflavin synthase (RBFSa), EC 2.5.1.78, 2.5.1.9
   4-(1-D-Ribitylamino)-5-aminouracil + 3,4-dihydroxy-2-butanone 4-phosphate → 6,7-Dimethyl-8-(1-D-ribityl)lumazine + 2 H2O + Phosphate  (cytosol)
   Genes: PP_0515 or PP_2916

42. Riboflavin synthase (RBFSb), EC 2.5.1.9
   2 6,7-Dimethyl-8-(1-D-ribityl)lumazine → 4-(1-D-Ribitylamino)-5-aminouracil + Riboflavin  (cytosol)
   Genes: PP_0517

43. Riboflavin kinase (RBFK), EC 2.7.1.26
   ATP + Riboflavin → ADP + FMN + H+  (cytosol)
   Genes: PP_0602

44. FMN adenylyltransferase (FMNAT), EC 2.7.7.2
   ATP + FMN + H+ → FAD + Diphosphate  (cytosol)
   Genes: PP_0602

45. FMN reductase (FMNRx), EC 1.5.1.-, 1.5.1.36, 1.5.1.39
   FMN + H+ + NADH → Reduced FMN + NAD+  (cytosol)
   Genes: PP_4646 or PP_2764

46. GTP diphosphokinase (GTPDPK), EC 2.7.6.5
   ATP + GTP → AMP + Guanosine 3'-diphosphate 5'-triphosphate + H+  (cytosol)
   Genes: PP_1656

47. Guanosine 3'-diphosphate 5'-triphosphate 3'-diphosphatase (GDPTPDP), EC 3.1.7.2
   Guanosine 3'-diphosphate 5'-triphosphate + H2O → GTP + Diphosphate  (cytosol)
   Genes: PP_5302

48. Guanosine-5'-triphosphate,3'-diphosphate diphosphatase (GTPDPDP), EC 3.6.1.11, 3.6.1.40
   Guanosine 3'-diphosphate 5'-triphosphate + H2O → H+ + Phosphate + Guanosine 3',5'-bis(diphosphate)  (cytosol)
   Genes: PP_5216

49. Hydroxymethylpyrimidine kinase (ATP) (HMPK1), EC 2.7.1.49
   4-Amino-5-hydroxymethyl-2-methylpyrimidine + ATP → 4-Amino-2-methyl-5-phosphomethylpyrimidine + ADP + H+  (cytosol)
   Genes: PP_4782

50. ISC [4Fe-4S] Transfer (I4FE4ST)
   4 H+ + IscU with bound [4Fe-4S] cluster → [4Fe-4S] iron-sulfur cluster + IscU scaffold protein  (cytosol)
   Genes: PP_0844 and PP_0843

51. Lipoate synthase (LIPOS)
   [4Fe-4S] iron-sulfur cluster + 2 S-Adenosyl-L-methionine + H+ + NAD+ + Octanoate (protein bound) → [2Fe-2S] iron-sulfur cluster + 2 5'-Deoxyadenosine + 2 Fe2+ + Lipoate (protein bound) + 2 L-Methionine + NADH  (cytosol)
   Genes: PP_4800

52. Biotin synthase (BTS5)
   [2Fe-2S] iron-sulfur cluster + S-Adenosyl-L-methionine + Dethiobiotin → [2Fe-1S] desulfurated iron-sulfur cluster + Biotin + 5'-Deoxyadenosine + H+ + L-Methionine  (cytosol)
   Genes: PP_0362

53. ISC [2Fe-2S] regeneration (I2FE2SR)
   [2Fe-1S] desulfurated iron-sulfur cluster + IscS with bound sulfur + IscU scaffold protein → 4 H+ + IscS sulfur acceptor protein + IscU with bound [2Fe-2S] cluster  (cytosol)
   Genes: (PP_0842 or PP_2435) and PP_0843

54. ISC Cysteine desulfuration (ICYSDS)
   L-Cysteine + IscS sulfur acceptor protein → L-Alanine + IscS with bound sulfur  (cytosol)
   Genes: PP_0842 or PP_2435

55. 8-amino-7-oxononanoate synthase (AOXSr2), EC 2.3.1.47
   L-Alanine + Pimeloyl-[acyl-carrier protein] → 8-Amino-7-oxononanoate + Acyl carrier protein + CO2  (cytosol)
   Genes: PP_0363

56. Adenosylmethionine-8-amino-7-oxononanoate transaminase (AMAOTr), EC 2.6.1.62
   8-Amino-7-oxononanoate + S-Adenosyl-L-methionine ⇌ S-Adenosyl-4-methylthio-2-oxobutanoate + 7,8-Diaminononanoate  (cytosol)
   Genes: PP_4984

57. Dethiobiotin synthase (DBTS), EC 6.3.3.3
   ATP + CO2 + 7,8-Diaminononanoate → ADP + Dethiobiotin + 3 H+ + Phosphate  (cytosol)
   Genes: PP_0366

58. MoaD sulfuration (nadh, assumed) (MOADSUx)
   IscS with bound sulfur + MoaD Protein with bound AMP + NADH → AMP + IscS sulfur acceptor protein + MoaD Protein with thiocarboxylate + NAD+  (cytosol)
   Genes: (PP_0842 or PP_2435) and PP_1293

59. Molybdopterin synthase (MPTS)
   Cyclic pyranopterin monophosphate + Copper + 2 MoaD Protein with thiocarboxylate → 5 H+ + 2 MoaD Protein with carboxylate + Molybdopterin  (cytosol)
   Genes: PP_1293 and PP_1294

60. Molybdopterin synthase sulfurylase (MPTSS)
   ATP + H+ + MoaD Protein with carboxylate → MoaD Protein with bound AMP + Diphosphate  (cytosol)
   Genes: PP_0735

61. Molybdopterin adenylyltransferase (MPTAT), EC 2.7.7.75
   ATP + H+ + Molybdopterin → Adenylated molybdopterin + Diphosphate  (cytosol)
   Genes: PP_2122 or PP_4600

62. Molybdenum cofactor synthase (MOCOS)
   2 H+ + Molybdate + Adenylated molybdopterin → AMP + Copper + H2O + Molybdenum cofactor  (cytosol)
   Genes: PP_2123

63. Molybdopterin guanine dinucleotide synthase (MOGDS)
   H+ + GTP + Molybdenum cofactor → Molybdopterin guanine dinucleotide + Diphosphate  (cytosol)
   Genes: PP_3457

64. Bis-molybdenum cofactor synthase (BMOCOS)
   Molybdenum cofactor + Adenylated molybdopterin → AMP + Bis-molybdenum cofactor + Copper  (cytosol)
   Genes: PP_2123

65. Bis-molybdopterin guanine dinucleotide synthase (single GDP) (BMOGDS1)
   Bis-molybdenum cofactor + H+ + GTP → Bis-molybdopterin mono-guanine dinucleotide + Diphosphate  (cytosol)
   Genes: PP_3457

66. Bis-molybdopterin guanine dinucleotide synthase (BMOGDS2)
   Bis-molybdopterin mono-guanine dinucleotide + H+ + GTP → Bis-molybdopterin guanine dinucleotide + Diphosphate  (cytosol)
   Genes: PP_3457

67. Tungsten pterin cofactor synthase (WCOS)
   2 H+ + Adenylated molybdopterin + Tungstate → AMP + Copper + H2O + Tungsten binding cofactor  (cytosol)
   Genes: PP_2123

68. Tungsten bispterin cofactor synthase (BWCOS)
   Adenylated molybdopterin + Tungsten binding cofactor → AMP + Tungsten bispterin cofactor + Copper  (cytosol)
   Genes: PP_2123

69. Tungsten bispterin guanine dinucleotide synthase (single GDP) (BWCOGDS1)
   Tungsten bispterin cofactor + H+ + GTP → Tungsten bispterin cofactor mono-guanine dinucleotide + Diphosphate  (cytosol)
   Genes: PP_3457

70. Tungsten bispterin guanine dinucleotide synthase (BWCOGDS2)
   Tungsten bispterin cofactor mono-guanine dinucleotide + H+ + GTP → Tungsten bispterin cofactor guanine dinucleotide + Diphosphate  (cytosol)
   Genes: PP_3457

71. ISC [2Fe-2S] Transfer (I2FE2ST)
   4 H+ + IscU with bound [2Fe-2S] cluster → [2Fe-2S] iron-sulfur cluster + IscU scaffold protein  (cytosol)
   Genes: PP_0844 and PP_0843

72. 5'-deoxyadenosine nuclosidase (5DOAN)
   5'-Deoxyadenosine + H2O → 5'-deoxyribose + Adenine  (cytosol)

73. Ferrochelatase (FCLT), EC 4.99.1.1
   Fe2+ + Protoporphyrin → 2 H+ + Protoheme  (cytosol)
   Genes: PP_0744

74. Heme O synthase (HEMEOS), EC 2.5.1.-
   Farnesyl diphosphate + H2O + Protoheme → Heme O + Diphosphate  (cytosol)
   Genes: PP_0816 or PP_0110

75. Sirohydrochlorin ferrochelatase (SHCHF), EC 4.99.1.4
   Fe2+ + Sirohydrochlorin → 3 H+ + Siroheme  (cytosol)
   Genes: PP_3999

76. Lipoyl(octanoyl) transferase (LIPOCT)
   H+ + Octanoyl-ACP (n-C8:0ACP) → Acyl carrier protein + Octanoate (protein bound)  (cytosol)
   Genes: PP_4801

77. Malonyl-CoA methyltransferase (MALCOAMT)
   S-Adenosyl-L-methionine + Malonyl CoA → S-Adenosyl-L-homocysteine + Malonyl-CoA methyl ester  (cytosol)
   Genes: PP_0365

78. 3-Oxo-glutaryl-[ACP] methyl ester synthase (OGMEACPS)
   H+ + Malonyl-CoA methyl ester + Malonyl-[acyl-carrier protein] → CO2 + CoA + 3-Oxo-glutaryl-[acyl-carrier protein] methyl ester  (cytosol)
   Genes: PP_4379 or PP_4545

79. 3-Oxo-glutaryl-[ACP] methyl ester reductase (OGMEACPR)
   H+ + NADPH + 3-Oxo-glutaryl-[acyl-carrier protein] methyl ester → 3-Hydroxyglutaryl-[acyl-carrier protein] methyl ester + NADP+  (cytosol)
   Genes: PP_1914

80. 3-Oxo-glutaryl-[ACP] methyl ester dehydratase (OGMEACPD), EC 4.2.1.59
   3-Hydroxyglutaryl-[acyl-carrier protein] methyl ester → Enoylglutaryl-[acyl-carrier protein] methyl ester + H2O  (cytosol)
   Genes: PP_1602

81. Enoylglutaryl-[ACP] methyl ester reductase (EGMEACPR), EC 1.3.1.10
   Enoylglutaryl-[acyl-carrier protein] methyl ester + H+ + NADPH → Glutaryl-[acyl-carrier protein] methyl ester + NADP+  (cytosol)

82. 3-Oxo-pimeloyl-[ACP] methyl ester synthase (OPMEACPS)
   H+ + Glutaryl-[acyl-carrier protein] methyl ester + Malonyl-[acyl-carrier protein] → Acyl carrier protein + CO2 + 3-Oxo-pimeloyl-[acyl-carrier protein] methyl ester  (cytosol)
   Genes: PP_4175

83. 3-Oxo-pimeloyl-[ACP] methyl ester reductase (OPMEACPR)
   H+ + NADPH + 3-Oxo-pimeloyl-[acyl-carrier protein] methyl ester → 3-Hydroxypimeloyl-[acyl-carrier protein] methyl ester + NADP+  (cytosol)
   Genes: PP_1914

84. 3-Oxo-pimeloyl-[ACP] methyl ester dehydratase (OPMEACPD), EC 4.2.1.59
   3-Hydroxypimeloyl-[acyl-carrier protein] methyl ester → Enoylpimeloyl-[acyl-carrier protein] methyl ester + H2O  (cytosol)
   Genes: PP_1602

85. Enoylpimeloyl-[ACP] methyl ester reductase (EPMEACPR), EC 1.3.1.10
   Enoylpimeloyl-[acyl-carrier protein] methyl ester + H+ + NADPH → NADP+ + Pimeloyl-[acyl-carrier protein] methyl ester  (cytosol)

86. Pimeloyl-[ACP] methyl ester esterase (PMEACPE), EC 3.1.1.85
   H2O + Pimeloyl-[acyl-carrier protein] methyl ester → Methanol + Pimeloyl-[acyl-carrier protein]  (cytosol)
   Genes: PP_0364

87. 2C-methyl-D-erythritol 2,4 cyclodiphosphate dehydratase (MECDPDH5)
   2-C-methyl-D-erythritol 2,4-cyclodiphosphate + 2 Flavodoxin reduced + H+ → 2 Flavodoxin semi oxidized + 1-hydroxy-2-methyl-2-(E)-butenyl 4-diphosphate + H2O  (cytosol)
   Genes: PP_1625 and PP_0853

88. 1-hydroxy-2-methyl-2-(E)-butenyl 4-diphosphate reductase (dmpp) (DMPPS), EC 1.17.1.2
   H+ + 1-hydroxy-2-methyl-2-(E)-butenyl 4-diphosphate + NADH → Dimethylallyl diphosphate + H2O + NAD+  (cytosol)
   Genes: PP_0606

89. Dimethylallyltranstransferase (DMATT), EC 2.5.1.1
   Dimethylallyl diphosphate + Isopentenyl diphosphate → Geranyl diphosphate + Diphosphate  (cytosol)
   Genes: PP_0528

90. Geranyltranstransferase (GRTT), EC 2.5.1.10
   Isopentenyl diphosphate + Geranyl diphosphate → Farnesyl diphosphate + Diphosphate  (cytosol)
   Genes: PP_0528

91. Octaprenyl pyrophosphate synthase (OCTDPS), EC 2.5.1.90
   Farnesyl diphosphate + 5 Isopentenyl diphosphate → All-trans-Octaprenyl diphosphate + 5 Diphosphate  (cytosol)
   Genes: PP_0687

92. Hydroxybenzoate octaprenyltransferase (HBZOPT), EC 2.5.1.39
   4-Hydroxybenzoate + All-trans-Octaprenyl diphosphate → 3-Octaprenyl-4-hydroxybenzoate + Diphosphate  (cytosol)
   Genes: PP_5318

93. Octaprenyl-hydroxybenzoate decarboxylase (OPHBDC), EC 4.1.1.98
   3-Octaprenyl-4-hydroxybenzoate + H+ → 2-Octaprenylphenol + CO2  (cytosol)
   Genes: PP_5213 or PP_0548

94. 2-Octaprenylphenol hydroxylase (OPHHX)
   2-Octaprenylphenol + 0.5 O2 → 2-Octaprenyl-6-hydroxyphenol  (cytosol)
   Genes: PP_5013

95. 2-octaprenyl-6-hydroxyphenol methylase (OHPHM), EC 2.1.1.222
   2-Octaprenyl-6-hydroxyphenol + S-Adenosyl-L-methionine → 2-Octaprenyl-6-methoxyphenol + S-Adenosyl-L-homocysteine + H+  (cytosol)
   Genes: PP_1765

96. 2-octaprenyl-6-methoxyphenol hydroxylase (OMPHHX)
   2-Octaprenyl-6-methoxyphenol + 0.5 O2 → 2-Octaprenyl-6-methoxy-1,4-benzoquinol  (cytosol)
   Genes: PP_5199

97. 2-Octaprenyl-6-methoxy-benzoquinol methylase (OMBZLM), EC 2.1.1.201
   2-Octaprenyl-6-methoxy-1,4-benzoquinol + S-Adenosyl-L-methionine → 2-Octaprenyl-3-methyl-6-methoxy- 1,4-benzoquinol + S-Adenosyl-L-homocysteine + H+  (cytosol)
   Genes: PP_5011

98. 2-Octaprenyl-3-methyl-6-methoxy-1,4-benzoquinol hydroxylase (OMMBLHX)
   2-Octaprenyl-3-methyl-6-methoxy- 1,4-benzoquinol + 0.5 O2 → 2-Octaprenyl-3-methyl-5-hydroxy-6-methoxy-1,4-benzoquinol  (cytosol)
   Genes: PP_0427 or PP_5197

99. 3-Dimethylubiquinonol 3-methyltransferase (DMQMT), EC 2.1.1.64
   2-Octaprenyl-3-methyl-5-hydroxy-6-methoxy-1,4-benzoquinol + S-Adenosyl-L-methionine → S-Adenosyl-L-homocysteine + H+ + Ubiquinol-8  (cytosol)
   Genes: PP_1765

100. Undecaprenyl diphosphate synthase (UDCPDPS), EC 2.5.1, 2.5.1.31, 2.5.1.
   Farnesyl diphosphate + 8 Isopentenyl diphosphate → 8 Diphosphate + Undecaprenyl diphosphate  (cytosol)
   Genes: PP_1595

101. Isopentenyl-diphosphate D-isomerase (IPDDI), EC 5.3.3.2
   Isopentenyl diphosphate ⇌ Dimethylallyl diphosphate  (cytosol)
   Genes: PP_0565

102. 1-hydroxy-2-methyl-2-(E)-butenyl 4-diphosphate reductase (ipdp) (IPDPS), EC 1.17.1.2
   H+ + 1-hydroxy-2-methyl-2-(E)-butenyl 4-diphosphate + NADH → Isopentenyl diphosphate + H2O + NAD+  (cytosol)
   Genes: PP_0606

103. 3-methyl-2-oxobutanoate hydroxymethyltransferase (MOHMT), EC 2.1.2.11
   3-Methyl-2-oxobutanoate + H2O + 5,10-Methylenetetrahydrofolate → 2-Dehydropantoate + 5,6,7,8-Tetrahydrofolate  (cytosol)
   Genes: PP_4699

104. 2-dehydropantoate 2-reductase (DPR), EC 1.1.1.169
   2-Dehydropantoate + H+ + NADPH → NADP+ + (R)-Pantoate  (cytosol)
   Genes: PP_2998 or PP_1351 or PP_2325

105. Pantothenate synthase (PANTS), EC 6.3.2.1
   ATP + Beta-Alanine + (R)-Pantoate → AMP + H+ + (R)-Pantothenate + Diphosphate  (cytosol)
   Genes: PP_4700

106. Pantothenate kinase (PNTK), EC 2.7.1.33
   ATP + (R)-Pantothenate → D-4'-Phosphopantothenate + ADP + H+  (cytosol)
   Genes: PP_0438

107. Phosphopantothenate-cysteine ligase (PPNCL2), EC 6.3.2.5
   D-4'-Phosphopantothenate + L-Cysteine + CTP → N-((R)-4-Phosphopantothenoyl)-L-cysteine + CMP + H+ + Diphosphate  (cytosol)
   Genes: PP_5285

108. Phosphopantothenoylcysteine decarboxylase (PPCDC), EC 4.1.1.36
   N-((R)-4-Phosphopantothenoyl)-L-cysteine + H+ → CO2 + Pantetheine 4'-phosphate  (cytosol)
   Genes: PP_5285

109. Pantetheine-phosphate adenylyltransferase (PTPATi), EC 2.7.7.3
   ATP + H+ + Pantetheine 4'-phosphate → Dephospho-CoA + Diphosphate  (cytosol)
   Genes: PP_5123

110. Dephospho-CoA kinase (DPCOAK), EC 2.7.1.24
   ATP + Dephospho-CoA → ADP + CoA + H+  (cytosol)
   Genes: PP_0631

111. Dihydrofolate reductase (DHFR), EC 1.5.1.3
   7,8-Dihydrofolate + H+ + NADPH ⇌ NADP+ + 5,6,7,8-Tetrahydrofolate  (cytosol)
   Genes: PP_5132

112. NAD diphosphatase (NADDP), EC 3.6.1.22, 3.6.1.9
   H2O + NAD+ → AMP + 2 H+ + NMN  (cytosol)
   Genes: PP_4029

113. Nicotinamide-nucleotide adenylyltransferase (NMNAT), EC 2.7.7.1, 2.7.7.18
   ATP + H+ + NMN → NAD+ + Diphosphate  (cytosol)
   Genes: PP_4810

114. Nicotinamide-nucleotide amidase (NMNDA), EC 3.5.1.42
   H2O + NMN → Nicotinate D-ribonucleotide + Ammonium  (cytosol)
   Genes: PP_1628

115. NMN nucleosidase (NMNN), EC 3.2.2.14
   H2O + NMN → H+ + Nicotinamide + Alpha-D-Ribose 5-phosphate  (cytosol)
   Genes: PP_2460

116. NAD kinase (NADK), EC 2.7.1.23
   ATP + NAD+ → ADP + H+ + NADP+  (cytosol)
   Genes: PP_2012

117. NAD nucleosidase (NADN), EC 3.2.2.5, 3.2.2.6, 3.5.1.-
   H2O + NAD+ → ADPribose + H+ + Nicotinamide  (cytosol)

118. NAD synthase (nh3) (NADS1), EC 6.3.1.5, 6.3.5.1
   ATP + Deamino-NAD+ + Ammonium → AMP + H+ + NAD+ + Diphosphate  (cytosol)
   Genes: PP_4869

119. Pyridoxamine kinase (PYDAMK), EC 2.7.1.35
   ATP + Pyridoxamine → ADP + H+ + Pyridoxamine 5'-phosphate  (cytosol)
   Genes: PP_5357

120. Pyridoxamine 5'-phosphate oxidase (PYAM5PO), EC 1.4.3.5
   H2O + O2 + Pyridoxamine 5'-phosphate → Hydrogen peroxide + Ammonium + Pyridoxal 5'-phosphate  (cytosol)
   Genes: PP_1129

121. Pyridoxal kinase (PYDXK), EC 2.7.1.35
   ATP + Pyridoxal → ADP + H+ + Pyridoxal 5'-phosphate  (cytosol)
   Genes: PP_5357

122. Pyridoxine kinase (PYDXNK), EC 2.7.1.35
   ATP + Pyridoxine → ADP + H+ + Pyridoxine 5'-phosphate  (cytosol)
   Genes: PP_5357

123. Pyridoxine 5'-phosphate oxidase (PDX5POi), EC 1.4.3.5
   O2 + Pyridoxine 5'-phosphate → Hydrogen peroxide + Pyridoxal 5'-phosphate  (cytosol)
   Genes: PP_1129

124. SUF Cysteine desulfuration (SCYSDS)
   L-Cysteine + SufSE sulfur acceptor complex → L-Alanine + SufSE with bound sulfur  (cytosol)
   Genes: PP_1529 and PP_1528

125. 4-amino-4-deoxychorismate synthase (ADCS), EC 2.6.1.85
   Chorismate + L-Glutamine → 4-amino-4-deoxychorismate + L-Glutamate  (cytosol)
   Genes: PP_2329

126. 4-aminobenzoate synthase (ADCL), EC 4.1.3.38
   4-amino-4-deoxychorismate → 4-Aminobenzoate + H+ + Pyruvate  (cytosol)
   Genes: PP_1917

127. 1-deoxy-D-xylulose 5-phosphate synthase (DXPS), EC 2.2.1.7
   Glyceraldehyde 3-phosphate + H+ + Pyruvate → CO2 + 1-deoxy-D-xylulose 5-phosphate  (cytosol)
   Genes: PP_0527

128. Pyridoxine 5'-phosphate synthase (PDX5PS)
   1-deoxy-D-xylulose 5-phosphate + NAD+ + O-Phospho-4-hydroxy-L-threonine → CO2 + H+ + 2 H2O + NADH + Pyridoxine 5'-phosphate + Phosphate  (cytosol)
   Genes: PP_0402 and PP_1436

129. Thiazole phosphate synthesis (THZPSN)
   ATP + L-Cysteine + 1-deoxy-D-xylulose 5-phosphate + L-Tyrosine → 4-Hydroxy-benzyl alcohol + 4-Methyl-5-(2-phosphoethyl)-thiazole + L-Alanine + AMP + CO2 + H+ + H2O + Diphosphate  (cytosol)
   Genes: (PP_0842 or PP_2435) and PP_5104 and PP_5045 and PP_5105

130. 1-deoxy-D-xylulose reductoisomerase (DXPRIi), EC 1.1.1.267
   1-deoxy-D-xylulose 5-phosphate + H+ + NADPH → 2-C-methyl-D-erythritol 4-phosphate + NADP+  (cytosol)
   Genes: PP_1597

131. 2-C-methyl-D-erythritol 4-phosphate cytidylyltransferase (MEPCT), EC 2.7.7.60
   2-C-methyl-D-erythritol 4-phosphate + CTP + H+ → 4-(cytidine 5'-diphospho)-2-C-methyl-D-erythritol + Diphosphate  (cytosol)
   Genes: PP_1614

132. 4-(cytidine 5'-diphospho)-2-C-methyl-D-erythritol kinase (CDPMEK), EC 2.7.1.148
   4-(cytidine 5'-diphospho)-2-C-methyl-D-erythritol + ATP → 2-phospho-4-(cytidine 5'-diphospho)-2-C-methyl-D-erythritol + ADP + H+  (cytosol)
   Genes: PP_0723

133. Dihydrofolate synthase (DHFS), EC 6.3.2.12, 6.3.2.17
   ATP + Dihydropteroate + L-Glutamate → ADP + 7,8-Dihydrofolate + H+ + Phosphate  (cytosol)
   Genes: PP_1997

134. Glutamyl-tRNA synthetase (GLUTRS), EC 6.1.1, 6.1.1.17, 6.1.1.24
   ATP + L-Glutamate + TRNA (Glu) → AMP + L-Glutamyl-tRNA(Glu) + Diphosphate  (cytosol)
   Genes: PP_1977

135. Glutamyl-tRNA reductase (GLUTRR), EC 1.2.1.70
   L-Glutamyl-tRNA(Glu) + H+ + NADPH → L-Glutamate 1-semialdehyde + NADP+ + TRNA (Glu)  (cytosol)
   Genes: PP_0732

136. Glutamate-1-semialdehyde aminotransferase (G1SAT), EC 5.4.3.8
   L-Glutamate 1-semialdehyde ⇌ 5-Amino-4-oxopentanoate  (cytosol)
   Genes: PP_4784

137. Porphobilinogen synthase (PPBNGS), EC 4.2.1.24
   2 5-Amino-4-oxopentanoate → H+ + 2 H2O + Porphobilinogen  (cytosol)
   Genes: PP_3322 or PP_2913

138. Hydroxymethylbilane synthase (HMBS), EC 2.5.1.61, 4.3.1.8
   H2O + 4 Porphobilinogen → Hydroxymethylbilane + 4 Ammonium  (cytosol)
   Genes: PP_0186

139. Uroporphyrinogen-III synthase (UPP3S), EC 4.2.1.75
   Hydroxymethylbilane → H2O + Uroporphyrinogen III  (cytosol)
   Genes: PP_0187

140. Uroporphyrinogen methyltransferase (UPP3MT), EC 2.1.1.107
   2 S-Adenosyl-L-methionine + Uroporphyrinogen III → 2 S-Adenosyl-L-homocysteine + Dihydrosirohydrochlorin + H+  (cytosol)
   Genes: PP_2090 or PP_3999 or PP_0188

141. Sirohydrochlorin dehydrogenase (NAD) (SHCHD2), EC 1.3.1.76
   Dihydrosirohydrochlorin + NAD+ → H+ + NADH + Sirohydrochlorin  (cytosol)
   Genes: PP_3999

142. Uroporphyrinogen decarboxylase (uroporphyrinogen III) (UPPDC1), EC 4.1.1.37
   4 H+ + Uroporphyrinogen III → 4 CO2 + Coproporphyrinogen III  (cytosol)
   Genes: PP_5074

143. Oxygen Independent coproporphyrinogen-III oxidase (CPPPGO2), EC 1.3.98.3, 1.3.99.22
   2 S-Adenosyl-L-methionine + Coproporphyrinogen III → 2 CO2 + 2 5'-Deoxyadenosine + 2 L-Methionine + Protoporphyrinogen IX  (cytosol)
   Genes: PP_4264

144. Protoporphyrinogen oxidase (aerobic) (PPPGO), EC 1.3.3.4
   1.5 O2 + Protoporphyrinogen IX → 3 H2O + Protoporphyrin  (cytosol)
   Genes: PP_0189

145. Coproporphyrinogen oxidase (O2 required) (CPPPGO), EC 1.3.3.3
   Coproporphyrinogen III + 2 H+ + O2 → 2 CO2 + 2 H2O + Protoporphyrinogen IX  (cytosol)
   Genes: PP_0073

146. O-Phospho-4-hydroxy-L-threonine:2-oxoglutarate aminotransferase (OHPBAT), EC 2.6.1.52
   L-Glutamate + 2-Oxo-3-hydroxy-4-phosphobutanoate ⇌ 2-Oxoglutarate + O-Phospho-4-hydroxy-L-threonine  (cytosol)
   Genes: PP_1768

147. 4-Hydroxy-L-threonine synthase (4HTHRS), EC 4.2.3, 4.2.3.1
   H2O + O-Phospho-4-hydroxy-L-threonine → 4-Hydroxy-L-threonine + Phosphate  (cytosol)
   Genes: PP_1471 or PP_0662

148. Adenosylcobyric acid synthase (glutamine-hydrolysing) (ADCYRS), EC 6.3.5.10
   Adenosyl cobyrinate diamide + 4 ATP + 4 L-Glutamine + 4 H2O → Adenosyl-cobyric acid + 4 ADP + 4 L-Glutamate + 4 H+ + 4 Phosphate  (cytosol)
   Genes: PP_1677

149. Chorismate pyruvate lyase (CHRPL), EC 4.1.3.40
   Chorismate → 4-Hydroxybenzoate + Pyruvate  (cytosol)
   Genes: PP_5317

150. Cyclic pyranopterin monophosphate synthase (CPMPS), EC 4.1.99.18
   GTP + H2O → Cyclic pyranopterin monophosphate + Diphosphate  (cytosol)
   Genes: (PP_1969 and PP_1292) or (PP_2482 and PP_1292) or (PP_4597 and PP_1292)

151. 3,4-Dihydroxy-2-butanone-4-phosphate synthase (DB4PS), EC 4.1.99.12
   D-Ribulose 5-phosphate → 3,4-dihydroxy-2-butanone 4-phosphate + Formate + H+  (cytosol)
   Genes: PP_3813 or PP_0530 or PP_0516

152. Erythrose 4-phosphate dehydrogenase (E4PD), EC 1.2.1.72
   D-Erythrose 4-phosphate + H2O + NAD+ ⇌ 4-Phospho-D-erythronate + 2 H+ + NADH  (cytosol)
   Genes: PP_4964

153. Erythronate 4-phosphate (4per) dehydrogenase (PERD), EC 1.1.1.290
   4-Phospho-D-erythronate + NAD+ ⇌ H+ + NADH + 2-Oxo-3-hydroxy-4-phosphobutanoate  (cytosol)
   Genes: PP_2117